Vitamin B6 metabolism in Escherichia coli O103H2 str CVM9450
Subsystem of AGORA2 Escherichia coli O103H2 str CVM9450, a genome-scale metabolic model of Escherichia coli O103H2 str CVM9450, version 2.01. It holds 15 reactions and 19 genes.

- D-Erythrose 4-phosphate + H2O + NAD+ ⇌ 4-Phospho-D-erythronate + 2 H+ + NADH in the cytosol. Erythrose 4-phosphate dehydrogenase (EC 1.2.1.72), encoded by 1165941.3.4068.peg.
- 4-Phospho-D-erythronate + NAD+ ⇌ H+ + NADH + 2-Oxo-3-hydroxy-4-phosphobutanoate in the cytosol. Erythronate 4-phosphate (4per) dehydrogenase (EC 1.1.1.290), encoded by 1165941.3.2957_3.peg.
- L-glutamate + 2-Oxo-3-hydroxy-4-phosphobutanoate ⇌ 2-Oxoglutarate + O-Phospho-4-hydroxy-L-threonine in the cytosol. O-Phospho-4-hydroxy-L-threonine:2-oxoglutarate aminotransferase (EC 2.6.1.52), encoded by 1165941.3.5379.peg.
- H2O + O-Phospho-4-hydroxy-L-threonine → 4-Hydroxy-L-threonine + phosphate in the cytosol. 4-Hydroxy-L-threonine synthase (EC 4.2.3.1), encoded by WP_000781067.1 or BD93_RS07935.
- NAD+ + O-Phospho-4-hydroxy-L-threonine ⇌ 2-Amino-3-oxo-4-phosphonooxybutyrate + H+ + NADH in the cytosol. NAD-dependent threonine 4-phosphate dehydrogenase (EC 1.1.1.262), encoded by 1165941.3.1018_6.peg.
- 2-Amino-3-oxo-4-phosphonooxybutyrate + H+ → 3-Amino-2-oxopropyl phosphate + CO2 in the cytosol. 4-hydroxythreonine-4-phosphate dehydrogenase (EC 1.1.1.262), encoded by WP_000241259.1 or BD93_RS21365.
- 3-Amino-2-oxopropyl phosphate + 1-deoxy-D-xylulose 5-phosphate → 2 H2O + H+ + Pyridoxine 5-phosphate + phosphate in the cytosol. pyridoxine 5-phosphate synthase (EC 2.6.99.2), encoded by 1165941.3.2385.peg.
- O2 + Pyridoxine 5-phosphate → Hydrogen peroxide + Pyridoxal 5-phosphate in the cytosol. Pyridoxine 5-Phosphate Oxidase (EC 1.4.3.5), encoded by 1165941.3.1693.peg.
- H2O + Pyridoxal 5-phosphate → phosphate + Pyridoxal in the cytosol. Pyridoxal 5-Phosphate Phosphatase (EC 3.1.3.74), encoded by 1165941.3.4252_16.peg.
- ATP + Pyridoxal → ADP + H+ + Pyridoxal 5-phosphate in the cytosol. Pyridoxal Kinase (EC 2.7.1.35), encoded by 1165941.3.1691_11.peg or 1165941.3.934_11.peg.
- NAD+ + Pyridoxine 5-phosphate → H+ + NADH + Pyridoxal 5-phosphate in the cytosol. pyridoxine 5-phosphate oxidase (anaerboic (EC 1.4.3.5), no gene assigned.
- NAD+ + O-Phospho-4-hydroxy-L-threonine ⇌ 3-Amino-2-oxopropyl phosphate + CO2 + NADH in the cytosol. 4-(phosphonooxy)threonine:NAD oxidoreductase, encoded by BD93_RS21365 or WP_000241259.1.
- ATP + Pyridoxamine → ADP + H+ + Pyridoxamine 5-phosphate in the cytosol. Pyridoxamine Kinase (EC 2.7.1.35), encoded by (BD93_RS21780 or BD93_RS18020 or WP_000789751.1) or (WP_000241660.1 or BD93_RS07930).
- H2O + O2 + Pyridoxamine 5-phosphate → Hydrogen peroxide + Ammonium + Pyridoxal 5-phosphate in the cytosol. Pyridoxamine 5-Phosphate Oxidase (EC 1.4.3.5), encoded by BD93_RS18010.
- ATP + Pyridoxine → ADP + H+ + Pyridoxine 5-phosphate in the cytosol. Pyridoxine Kinase (EC 2.7.1.35), encoded by (WP_000789751.1 or BD93_RS21780 or BD93_RS18020) or (WP_000241660.1 or BD93_RS07930).